Pathway: Porphyrin metabolism - Xanthomonas sp. CFBP 8443
KEGG pathway xaf00860
Organism: Xanthomonas sp. CFBP 8443 (Prokaryotes > Bacteria > other Gammaproteobacteria > Xanthomonas)
The steps and any description are KEGG's general ones. This genome's genes are matched to them by orthology.
Only part of this genome's gene assignments is listed here.
Class: Metabolism > Metabolism of cofactors and vitamins

Heme biosynthesis, plants and bacteria, glutamate => heme (module M00121, partly present)
Step 1: L-Glutamate => L-Glutamyl-tRNA(Glu). tRNA(Glu) + L-Glutamate + ATP <=> L-Glutamyl-tRNA(Glu) + Diphosphate + AMP (R05578, EC 6.1.1.17). Catalysed by glutamyl-tRNA synthetase: gltX (NUG20_14380).
Step 2: L-Glutamyl-tRNA(Glu) => (S)-4-Amino-5-oxopentanoate. L-Glutamyl-tRNA(Glu) + NADPH + H+ <=> (S)-4-Amino-5-oxopentanoate + tRNA(Glu) + NADP+ (R04109, EC 1.2.1.70). Catalysed by glutamyl-tRNA reductase: hemA (NUG20_05295).
Step 3: (S)-4-Amino-5-oxopentanoate => 5-Aminolevulinate. Reaction R02272.
Step 4: 5-Aminolevulinate => Porphobilinogen. 2 5-Aminolevulinate <=> Porphobilinogen + 2 H2O (R00036, EC 4.2.1.24). Catalysed by porphobilinogen synthase: hemB (NUG20_20030).
Step 5: Porphobilinogen => Hydroxymethylbilane. 4 Porphobilinogen + H2O <=> Hydroxymethylbilane + 4 Ammonia (R00084, EC 2.5.1.61). Catalysed by hydroxymethylbilane synthase: hemC (NUG20_18095).
Step 6: Hydroxymethylbilane => Uroporphyrinogen III. Reaction R03165.
Step 7: Uroporphyrinogen III => Coproporphyrinogen III. Uroporphyrinogen III <=> Coproporphyrinogen III + 4 CO2 (R03197, EC 4.1.1.37). Catalysed by uroporphyrinogen decarboxylase: hemE (NUG20_15195).
Step 8: Coproporphyrinogen III => Protoporphyrinogen IX. Coproporphyrinogen III + Oxygen <=> Protoporphyrinogen IX + 2 CO2 + 2 H2O (R03220, EC 1.3.3.3). Catalysed by coproporphyrinogen III oxidase: hemF (NUG20_01285).
Step 9: Protoporphyrinogen IX => Protoporphyrin. Reaction R03222 or R09489 or R12605.
Step 10: Protoporphyrin => Heme. Reaction R00310.

Siroheme biosynthesis, glutamyl-tRNA => siroheme (module M00846, partly present)
Step 1: L-Glutamyl-tRNA(Glu) => (S)-4-Amino-5-oxopentanoate. Reaction R04109 (hemA), as in step 2 of module M00121.
Step 2: (S)-4-Amino-5-oxopentanoate => 5-Aminolevulinate. Reaction R02272.
Step 3: 5-Aminolevulinate => Porphobilinogen. Reaction R00036 (hemB), as in step 4 of module M00121.
Step 4: Porphobilinogen => Hydroxymethylbilane. Reaction R00084 (hemC), as in step 5 of module M00121.
Step 5: Hydroxymethylbilane => Uroporphyrinogen III. Reaction R03165.
Step 6: Uroporphyrinogen III => Precorrin 2. 2 S-Adenosyl-L-methionine + Uroporphyrinogen III <=> 2 S-Adenosyl-L-homocysteine + Precorrin 2 (R03194, EC 2.1.1.107). Catalysed by uroporphyrin-III C-methyltransferase / precorrin-2 dehydrogenase / sirohydrochlorin ferrochelatase: cobA (NUG20_16500); uroporphyrin-III C-methyltransferase: cobA (NUG20_18180).
Step 7: Precorrin 2 => Sirohydrochlorin. Precorrin 2 + NAD+ <=> Sirohydrochlorin + NADH + H+ (R03947, EC 1.3.1.76). Catalysed by uroporphyrin-III C-methyltransferase / precorrin-2 dehydrogenase / sirohydrochlorin ferrochelatase: cobA.
Step 8: Sirohydrochlorin => Siroheme. Siroheme + 2 H+ <=> Fe2+ + Sirohydrochlorin (R02864, EC 4.99.1.4). Catalysed by uroporphyrin-III C-methyltransferase / precorrin-2 dehydrogenase / sirohydrochlorin ferrochelatase: cobA.

Further reactions
Uroporphyrinogen I => Coproporphyrinogen I. Uroporphyrinogen I <=> Coproporphyrinogen I + 4 CO2 (R04972, EC 4.1.1.37). Catalysed by uroporphyrinogen decarboxylase: hemE.
Heme => Heme O. Heme + H2O + trans,trans-Farnesyl diphosphate <=> Heme O + Diphosphate (R07411, EC 2.5.1.141). Catalysed by heme o synthase: cyoE (NUG20_19410).
